One subsystem of AraGEM (desmondlun/MOST), a genome-scale metabolic model of Arabidopsis thaliana: 42 reactions and 100 genes.

- Maltose_c + H2O_c -> 2 alpha-D-Glucose_c in the cytosol. glycosyl hydrolase family 31, located in endomembrane system (EC 3.2.1.20), encoded by AT3G45940 or AT5G11720 or RSW3.
- ATP_c + alpha-D-Glucose_c -> ADP_c + alpha-D-Glucose 6-phosphate_c in the cytosol. hexokinase, putative (EC 2.7.1.2), encoded by HXK3 or HXK2 or HXK1 or HKL3.
- D-Glucose 1-phosphate <-> alpha-D-Glucose 6-phosphate_c in the cytosol. phosphoglucomutase, cytoplasmic, putative / glucose phosphomutase, putative (EC 5.4.2.5), no gene assigned.
- UDP-glucose + alpha-D-Glucose 6-phosphate_c -> UDP + alpha,alpha'-Trehalose 6-phosphate in the cytosol. glycosyl transferase family 20 protein / trehalose-phosphatase family protein (EC 2.4.1.15), encoded by TPS7 or TPS2 or TPS3 or TPS1 or TPS4.
- alpha,alpha'-Trehalose 6-phosphate + H2O_c -> alpha,alpha-Trehalose + Orthophosphate_c in the cytosol. glycosyl transferase family 20 protein / trehalose-phosphatase family protein (EC 2.4.1.15), encoded by TPS7 or TPS2 or TPS3 or TPS1 or TPS4.
- alpha,alpha-Trehalose + H2O_c -> 2 D-Glucose in the cytosol. glycosyl hydrolase family protein 37 / trehalase, putative (EC 3.2.1.28), encoded by TRE1.
- alpha-D-Glucose 6-phosphate_c <-> beta-D-Fructose 6-phosphate in the cytosol. glucose-6-phosphate isomerase, putative (EC 5.3.1.9), encoded by PGI1 or AT5G42740.
- UDP-glucose + beta-D-Fructose 6-phosphate -> UDP + Sucrose 6-phosphate in the cytosol. sucrose-phosphate synthase, putative (EC 2.4.1.14), encoded by SPS1F.
- Sucrose 6-phosphate + H2O_c -> beta-D-Fructose_c + alpha-D-Glucose 6-phosphate_c in the cytosol. beta-fructosidase (BFRUCT4) / beta-fructofuranosidase / invertase, vacuolar (EC 3.2.1.26), encoded by ATBETAFRUCT4 or AT1G62660 or cwINV4 or ATBFRUCT1.
- ATP_c + beta-D-Fructose_c -> ADP_c + beta-D-Fructose 6-phosphate in the cytosol. pfkB-type carbohydrate kinase family protein (EC 2.7.1.1, 2.7.1.4), encoded by AT1G06030 or HXK3 or AT1G66430 or HXK2 or AT2G31390 or AT3G59480 or AT4G10260 or HXK1 or HKL3 or AT5G51830.
- Sucrose 6-phosphate + H2O_c -> Sucrose_c + Orthophosphate_c in the cytosol. Sucrose-6-phosphate phosphohydrolase (EC 3.1.3.24), no gene assigned.
- Sucrose_c + H2O_c -> beta-D-Fructose_c + alpha-D-Glucose_c in the cytosol. beta-fructosidase (BFRUCT4) / beta-fructofuranosidase / invertase, vacuolar (EC 3.2.1.48), no gene assigned.
- UDP-glucose + D-Fructose <-> UDP + Sucrose_c in the cytosol. sucrose synthase, putative / sucrose-UDP glucosyltransferase, putative (EC 2.4.1.13), encoded by SUS4 or SUS1 or SUS2.
- Pectin + H2O_c -> Methanol + Pectate in the cytosol. pectinesterase family protein (EC 3.1.1.11), encoded by AT1G11590 or PME2 or AT2G45220 or VGDH1 or AT3G43270 or AT5G04970 or AT5G19730 or AT5G49180.
- Pectate + H2O_c -> D-Galacturonate + Pectate in the cytosol. exopolygalacturonase / galacturan 1,4-alpha-galacturonidase (PGA3) / pectinase (EC 3.2.1.15, 3.2.1.67), encoded by PGA4 or AT3G07850 or AT3G15720 or AT3G59850 or AT5G14650 or AT5G17200.
- D-Glucoside + H2O_c -> ROH + alpha-D-Glucose_c in the cytosol. glycosyl hydrolase family 3 protein (EC 3.2.1.21), encoded by BXL2 or BGLU40 or BGLU15 or BGLU17 or BGLU44 or AT3G47000 or AT3G47050 or BGLU12 or BGLU13.
- Maltose_c -> Amylose + Glucose in the cytosol. glycoside hydrolase family 77 protein, located in cytosol (EC 2.4.1.25), encoded by DPE2 or DPE1.
- Dextrin + H2O_c -> 2 alpha-D-Glucose_c in the cytosol. glucoamylase (EC 3.2.1.10), no gene assigned.
- NAD+ + H2O_c -> AMP_c + Nicotinamide D-ribonucleotide in the cytosol. NAD+ phosphohydrolase (EC 3.1.4.1, 3.6.1.9), no gene assigned.
- Cellobiose + H2O_c -> 2 beta-D-Glucose in the cytosol. glycosyl hydrolase family 3 protein (EC 3.2.1.21), encoded by BXL2 or BGLU40 or BGLU15 or BGLU17 or BGLU44 or AT3G47000 or AT3G47050 or BGLU12 or BGLU13.
- Maltose_p + H2O_p -> 2 alpha-D-Glucose_p in the plastid. alpha-xylosidase, putative; located in endomembrane system (EC 3.2.1.20), encoded by AT3G45940 or AT5G11720 or RSW3.
- UDP-glucose + H2O_c + 2 NAD+ -> UDP-glucuronate + 2 NADH + H+_c in the cytosol. UDP-glucose 6-dehydrogenase, putative (EC 1.1.1.22), encoded by UGD1 or UGD2 or UGD3 or UDG4.
- UDP-glucuronate -> UDP-D-xylose + CO2_c in the cytosol. UDP-glucuronate decarboxylase (EC 4.1.1.35), no gene assigned.
- UDP-D-xylose -> UDP + 1,4-beta-D-Xylan in the cytosol. 1,4-beta-D-xylan synthase (EC 2.4.2.24), no gene assigned.
- 1,4-beta-D-Xylan + H2O_c -> D-Xylose_c in the cytosol. xylan 1,4-beta-xylosidase (EC 3.2.1.37), no gene assigned.
- UTP_c + D-Glucose 1-phosphate -> Pyrophosphate_c + UDP-glucose in the cytosol. UDP-glucose pyrophosphorylase (EC 2.7.7.9), encoded by UGP2.
- ATP_c + D-Glucose 1-phosphate <-> Pyrophosphate_c + ADP-glucose in the cytosol. glucose-1-phosphate adenylyltransferase, putative / ADP-glucose pyrophosphorylase, putative (APS2) (EC 2.7.7.27), encoded by APS2 or APL2 or APL3 or APL1 or ADG1.
- ADP-glucose + H2O_c -> AMP_c + D-Glucose 1-phosphate in the cytosol. ADP-sugar diphosphatase (EC 3.6.1.21), encoded by NF.
- UDP-glucose -> UDP + Cellulose_c in the cytosol. cellulose synthase (EC 2.4.1.12), encoded by CESA9 or CESA10 or IRX1 or CESA1 or CESA2 or CEV1 or CESA5 or IRX3 or CESA4 or CESA6.
- 2 Cellulose_c + H2O_c -> Cellobiose in the cytosol. glycosyl hydrolase family 9 protein (EC 3.2.1.91), no gene assigned.
- Cellulose_c + H2O_c -> beta-D-Glucose in the cytosol. glycosyl hydrolase family 3 protein (EC 3.2.1.21), encoded by BXL2 or BGLU40 or BGLU15 or BGLU17 or BGLU44 or AT3G47000 or AT3G47050 or BGLU12 or BGLU13.
- 1,3-beta-D-Glucan + H2O_c -> D-Glucose + 1,3-beta-D-Glucan in the cytosol. glycosyl hydrolase family 17 protein (EC 3.2.1.39), encoded by BGL2.
- ATP_p + D-Glucose 1-phosphate <-> Pyrophosphate_p + ADP-glucose in the plastid. glucose-1-phosphate adenylyltransferase, putative / ADP-glucose pyrophosphorylase, putative (APS2) (EC 2.7.7.27), encoded by APS2 or APL2 or APL3 or APL1 or ADG1.
- ADP-glucose -> ADP_p + Amylose in the plastid. starch synthase (EC 2.4.1.21), no gene assigned.
- 2 Amylose -> Starch_p in the plastid. 1,4-alpha-glucan branching enzyme / starch branching enzyme class II (SBE2-1) (EC 2.4.1.18), encoded by SBE2.1 or SBE2.2.
- Starch_p + H2O_p -> Dextrin + H2O_p in the plastid. alpha-amylase, AMY3, putative / 1,4-alpha-D-glucan glucanohydrolase, putative (EC 3.2.1.1), encoded by AMY1.
- Starch_p -> Maltose_p in the plastid. [matodextrin has been excluded, C unbalanced]beta-amylase (BMY1) / 1,4-alpha-D-glucan maltohydrolase (EC 3.2.1.2), encoded by CT-BMY.
- Maltose_p -> Amylose + Glucose in the plastid. glycosyl hydrolase family 77 (4-alpha-glucanotransferase); DPE1, chloroplastic (EC 2.4.1.25), encoded by DPE2 or DPE1.
- Amylose + Orthophosphate_p -> D-Glucose 1-phosphate in the plastid. glucan phosphorylase, putative (EC 2.4.1.1), encoded by PHS1 or PHS2.
- D-Glucose 1-phosphate <-> alpha-D-Glucose 6-phosphate_p in the plastid. phosphoglucomutase, cytoplasmic, putative / glucose phosphomutase, putative (EC 5.4.2.5), no gene assigned.
- alpha-D-Glucose 6-phosphate_p <-> beta-D-Fructose 6-phosphate in the plastid. glucose-6-phosphate isomerase, putative (EC 5.3.1.9), encoded by PGI1 or AT5G42740.
- Isomaltose + ATP_c + H2O_c -> Isomaltose + Orthophosphate_c + ADP_c in the cytosol. RuvB DNA helicase-related protein (EC 3.6.1.-), encoded by UVH6 or emb2411 or RECQ4A or emb1507 or AT1G27880 or RECQL2 or FANCM or emb1688 or AT1G79890 or AT2G01440 or CHR5 or AT2G33730 or RAD54 or LOS4 or XPB2 or AT5G51280 or AT5G61140 or AT5G67630.

Subsystem: Starch and sucrose metabolism